# Nucleotide metabolism - Trichlorobacter lovleyi
KEGG pathway glo01232
Organism: Trichlorobacter lovleyi (Prokaryotes > Bacteria > Thermodesulfobacteriota > Trichlorobacter)
Derived from the reference map by orthology, which does not show that the pathway is active here.
Class: Pathway map

Guanine ribonucleotide biosynthesis, IMP => GDP,GTP (module M00050, complete in this genome):
1) IMP => Xanthosine 5'-phosphate. IMP + NAD+ + H2O <=> Xanthosine 5'-phosphate + NADH + H+ (R01130, EC 1.1.1.205). Catalysed by IMP dehydrogenase: Glov_1900.
2) Xanthosine 5'-phosphate => GMP. ATP + Xanthosine 5'-phosphate + Ammonia <=> AMP + Diphosphate + GMP (R01230, EC 6.3.5.2). Catalysed by GMP synthase (glutamine-hydrolysing): Glov_1901. Alternatively: ATP + Xanthosine 5'-phosphate + L-Glutamine + H2O <=> AMP + Diphosphate + GMP + L-Glutamate (R01231, EC 6.3.5.2). Catalysed by GMP synthase (glutamine-hydrolysing): Glov_1901.
3) GMP <=> GDP. ATP + GMP <=> ADP + GDP (R00332, EC 2.7.4.8). Catalysed by guanylate kinase: Glov_2286.
4) GDP <=> GTP. ATP + GDP <=> ADP + GTP (R00330, EC 2.7.4.6). Catalysed by nucleoside-diphosphate kinase: Glov_3611.

Pyrimidine ribonucleotide biosynthesis, UMP => UDP/UTP,CDP/CTP (module M00052, complete in this genome):
1) UMP <=> UDP. ATP + UMP <=> ADP + UDP (R00158, EC 2.7.4.22). Catalysed by uridylate kinase: Glov_2710.
2) UDP <=> UTP. ATP + UDP <=> ADP + UTP (R00156, EC 2.7.4.6). Catalysed by nucleoside-diphosphate kinase: Glov_3611.
3) UTP => CTP. ATP + UTP + Ammonia <=> ADP + Orthophosphate + CTP (R00571, EC 6.3.4.2). Catalysed by CTP synthase: Glov_1727. Alternatively: ATP + UTP + L-Glutamine + H2O <=> ADP + Orthophosphate + CTP + L-Glutamate (R00573, EC 6.3.4.2). Catalysed by CTP synthase: Glov_1727.
4) CTP <=> CDP. ATP + CDP <=> ADP + CTP (R00570, EC 2.7.4.6). Catalysed by nucleoside-diphosphate kinase: Glov_3611.

Adenine ribonucleotide biosynthesis, IMP => ADP,ATP (module M00049, complete in this genome):
1) IMP => N6-(1,2-Dicarboxyethyl)-AMP. GTP + IMP + L-Aspartate <=> GDP + Orthophosphate + N6-(1,2-Dicarboxyethyl)-AMP (R01135, EC 6.3.4.4). Catalysed by adenylosuccinate synthase: Glov_3251.
2) N6-(1,2-Dicarboxyethyl)-AMP => AMP. N6-(1,2-Dicarboxyethyl)-AMP <=> Fumarate + AMP (R01083, EC 4.3.2.2). Catalysed by adenylosuccinate lyase: Glov_2695.
3) AMP <=> ADP. ATP + AMP <=> 2 ADP (R00127, EC 2.7.4.3). Catalysed by adenylate kinase: Glov_1367.
4) ADP <=> ATP. ATP + NDP <=> ADP + Nucleoside triphosphate (R00331, EC 2.7.4.6). Catalysed by nucleoside-diphosphate kinase: Glov_3611.

Deoxyribonucleotide biosynthesis, ADP/GDP/CDP/UDP => dATP/dGTP/dCTP/dUTP (module M00053, partly present):
1) ADP => dADP. dADP + Thioredoxin disulfide + H2O <=> Thioredoxin + ADP (R02017, EC 1.17.4.1). Catalysed by ribonucleoside-diphosphate reductase alpha chain: Glov_2318.
2) dADP <=> dATP. ATP + dADP <=> ADP + dATP (R01137, EC 2.7.4.6). Catalysed by nucleoside-diphosphate kinase: Glov_3611.
3) New starting compound: GDP => dGDP. dGDP + Thioredoxin disulfide + H2O <=> GDP + Thioredoxin (R02019, EC 1.17.4.1). Catalysed by ribonucleoside-diphosphate reductase alpha chain: Glov_2318.
4) dGDP <=> dGTP. ATP + dGDP <=> ADP + dGTP (R01857, EC 2.7.4.6). Catalysed by nucleoside-diphosphate kinase: Glov_3611.
5) New starting compound: CDP => dCDP. dCDP + Thioredoxin disulfide + H2O <=> Thioredoxin + CDP (R02024, EC 1.17.4.1). Catalysed by ribonucleoside-diphosphate reductase alpha chain: Glov_2318.
6) dCDP <=> dCTP. ATP + dCDP <=> ADP + dCTP (R02326, EC 2.7.4.6). Catalysed by nucleoside-diphosphate kinase: Glov_3611.
7) New starting compound: UDP <=> dUDP. dUDP + Thioredoxin disulfide + H2O <=> Thioredoxin + UDP (R02018, EC 1.17.4.1). Catalysed by ribonucleoside-diphosphate reductase alpha chain: Glov_2318.
8) dUDP <=> dUTP. ATP + dUDP <=> ADP + dUTP (R02331, EC 2.7.4.6). Catalysed by nucleoside-diphosphate kinase: Glov_3611.

Pyrimidine deoxyribonucleotide biosynthesis, UDP => dTTP (module M00938, partly present):
1) UDP <=> dUDP. Reaction R02018 (Glov_2318), as in step 7 of module M00053.
2) dUDP <=> dUTP. Reaction R02331 (Glov_3611), as in step 8 of module M00053.
3) dUTP => dUMP. dUTP + H2O <=> dUMP + Diphosphate (R02100, EC 3.6.1.23). Catalysed by dUTP diphosphatase: Glov_1841.
4) dUMP => dTMP. 5,10-Methylenetetrahydrofolate + dUMP + NADPH + H+ <=> Tetrahydrofolate + dTMP + NADP+ (R06613, EC 2.1.1.148). Catalysed by thymidylate synthase (FAD): Glov_1027.
5) dTMP => dTDP. ATP + dTMP <=> ADP + dTDP (R02094, EC 2.7.4.9). Catalysed by dTMP kinase: Glov_1946.
6) dTDP <=> dTTP. ATP + dTDP <=> ADP + dTTP (R02093, EC 2.7.4.6). Catalysed by nucleoside-diphosphate kinase: Glov_3611.

Adenine ribonucleotide degradation, AMP => Urate (module M00958, partly present):
1) AMP => IMP. Reaction R00181. No gene is listed for this step.
2) IMP => Inosine. IMP + H2O <=> Inosine + Orthophosphate (R01126, EC 3.1.3.5, 3.1.3.-). Catalysed by 5'/3'-nucleotidase: Glov_1087; 5'-nucleotidase / UDP-sugar diphosphatase: Glov_2375; GMP/IMP 5'-nucleotidase: Glov_2217.
3) From the substrate of step 1: AMP => Adenosine. AMP + H2O <=> Adenosine + Orthophosphate (R00183, EC 3.1.3.5). Catalysed by 5'/3'-nucleotidase: Glov_1087; 5'-nucleotidase / UDP-sugar diphosphatase: Glov_2375.
4) Adenosine => Inosine. Adenosine + H2O <=> Inosine + Ammonia (R01560, EC 3.5.4.4). Catalysed by purine-nucleoside/S-methyl-5'-thioadenosine phosphorylase / adenosine deaminase: Glov_0338.
5) Inosine <=> Hypoxanthine. Inosine + Orthophosphate <=> Hypoxanthine + alpha-D-Ribose 1-phosphate (R01863, EC 2.4.2.1). Catalysed by purine-nucleoside/S-methyl-5'-thioadenosine phosphorylase / adenosine deaminase: Glov_0338; purine/pyrimidine-nucleoside phosphorylase: Glov_1951.
6) Hypoxanthine => Xanthine. Hypoxanthine + NAD+ + H2O <=> Xanthine + NADH + H+ (R01768, EC 1.17.1.4). Catalysed by xanthine dehydrogenase FAD-binding subunit: Glov_2413.
7) Xanthine => Urate. Xanthine + NAD+ + H2O <=> Urate + NADH + H+ (R02103, EC 1.17.1.4). Catalysed by xanthine dehydrogenase FAD-binding subunit: Glov_2413.

Guanine ribonucleotide degradation, GMP => Urate (module M00959, partly present):
1) GMP => Guanosine. GMP + H2O <=> Guanosine + Orthophosphate (R01227, EC 3.1.3.5, 3.1.3.-). Catalysed by 5'/3'-nucleotidase: Glov_1087; 5'-nucleotidase / UDP-sugar diphosphatase: Glov_2375; GMP/IMP 5'-nucleotidase: Glov_2217.
2) Guanosine <=> Guanine. Guanosine + Orthophosphate <=> Guanine + alpha-D-Ribose 1-phosphate (R02147, EC 2.4.2.1). Catalysed by purine-nucleoside/S-methyl-5'-thioadenosine phosphorylase / adenosine deaminase: Glov_0338; purine/pyrimidine-nucleoside phosphorylase: Glov_1951.
3) Guanine => Xanthine. Reaction R01676. No gene is listed for this step.
4) Xanthine => Urate. Reaction R02103 (Glov_2413), as in step 7 of module M00958.

Further reactions:
Adenine <=> AMP. AMP + Diphosphate <=> Adenine + 5-Phospho-alpha-D-ribose 1-diphosphate (R00190, EC 2.4.2.7). Catalysed by adenine phosphoribosyltransferase: Glov_1084.
Adenine => Hypoxanthine. Adenine + H2O <=> Hypoxanthine + Ammonia (R01244, EC 3.5.4.2). Catalysed by adenine deaminase: Glov_1001.
Hypoxanthine => IMP. IMP + Diphosphate <=> Hypoxanthine + 5-Phospho-alpha-D-ribose 1-diphosphate (R01132, EC 2.4.2.8). Catalysed by hypoxanthine phosphoribosyltransferase: Glov_1031.
dGTP => Deoxyguanosine. dGTP + H2O <=> Deoxyguanosine + Triphosphate (R01856, EC 3.1.5.1). Catalysed by dGTPase: Glov_1582.
dGMP => Deoxyguanosine. dGMP + H2O <=> Deoxyguanosine + Orthophosphate (R01968, EC 3.1.3.5, 3.1.3.89). Catalysed by 5'/3'-nucleotidase: Glov_1087; 5'-deoxynucleotidase: Glov_1584; 5'-nucleotidase / UDP-sugar diphosphatase: Glov_2375.
Guanine => GMP. GMP + Diphosphate <=> Guanine + 5-Phospho-alpha-D-ribose 1-diphosphate (R01229, EC 2.4.2.8). Catalysed by hypoxanthine phosphoribosyltransferase: Glov_1031.
dGMP <=> dGDP. ATP + dGMP <=> ADP + dGDP (R02090, EC 2.7.4.8). Catalysed by guanylate kinase: Glov_2286.
Cytosine => Uracil. Cytosine + H2O <=> Uracil + Ammonia (R00974, EC 3.5.4.1). Catalysed by cytosine/creatinine deaminase: Glov_2381.
Uracil => UMP. UMP + Diphosphate <=> Uracil + 5-Phospho-alpha-D-ribose 1-diphosphate (R00966, EC 2.4.2.9). Catalysed by uracil phosphoribosyltransferase: Glov_1078; pyrimidine operon attenuation protein / uracil phosphoribosyltransferase: Glov_2086.
UMP => Uridine. UMP + H2O <=> Uridine + Orthophosphate (R00963, EC 3.1.3.5). Catalysed by 5'/3'-nucleotidase: Glov_1087; 5'-nucleotidase / UDP-sugar diphosphatase: Glov_2375.
Uridine <=> Uracil. Uridine + Orthophosphate <=> Uracil + alpha-D-Ribose 1-phosphate (R01876, EC 2.4.2.2). Catalysed by purine/pyrimidine-nucleoside phosphorylase: Glov_1951.
CMP => Cytidine. CMP + H2O <=> Cytidine + Orthophosphate (R00511, EC 3.1.3.5). Catalysed by 5'/3'-nucleotidase: Glov_1087; 5'-nucleotidase / UDP-sugar diphosphatase: Glov_2375.
CMP <=> CDP. ATP + CMP <=> ADP + CDP (R00512, EC 2.7.4.25). Catalysed by CMP/dCMP kinase: Glov_2147.
Cytidine <=> Cytosine. Cytidine + Orthophosphate <=> Cytosine + alpha-D-Ribose 1-phosphate (R02296, EC 2.4.2.2). Catalysed by purine/pyrimidine-nucleoside phosphorylase: Glov_1951.
dCMP => dUMP. dCMP + H2O <=> dUMP + Ammonia (R01663, EC 3.5.4.12). Catalysed by dCMP deaminase: Glov_1747.
dUMP => dUDP. ATP + dUMP <=> ADP + dUDP (R02098, EC 2.7.4.9). Catalysed by dTMP kinase: Glov_1946.
dUMP => Deoxyuridine. dUMP + H2O <=> Deoxyuridine + Orthophosphate (R02102, EC 3.1.3.5, 3.1.3.89). Catalysed by 5'/3'-nucleotidase: Glov_1087; 5'-deoxynucleotidase: Glov_1584; 5'-nucleotidase / UDP-sugar diphosphatase: Glov_2375.
dCMP => Deoxycytidine. dCMP + H2O <=> Deoxycytidine + Orthophosphate (R01664, EC 3.1.3.5, 3.1.3.89). Catalysed by 5'/3'-nucleotidase: Glov_1087; 5'-deoxynucleotidase: Glov_1584; 5'-nucleotidase / UDP-sugar diphosphatase: Glov_2375.
dCMP <=> dCDP. ATP + dCMP <=> ADP + dCDP (R01665, EC 2.7.4.25). Catalysed by CMP/dCMP kinase: Glov_2147.
dTMP => Thymidine. dTMP + H2O <=> Thymidine + Orthophosphate (R01569, EC 3.1.3.5, 3.1.3.89). Catalysed by 5'/3'-nucleotidase: Glov_1087; 5'-deoxynucleotidase: Glov_1584; 5'-nucleotidase / UDP-sugar diphosphatase: Glov_2375.
Thymidine <=> Thymine. Thymidine + Orthophosphate <=> Thymine + 2-Deoxy-D-ribose 1-phosphate (R01570, EC 2.4.2.2). Catalysed by purine/pyrimidine-nucleoside phosphorylase: Glov_1951.
dTTP => dTMP. dTTP + H2O <=> dTMP + Diphosphate (R11323, EC 3.6.1.9, 3.6.1.-). Catalysed by nucleoside triphosphate diphosphatase: Glov_2046; nucleoside triphosphate pyrophosphatase: Glov_0462.
Adenosine <=> Adenine. Adenosine + Orthophosphate <=> Adenine + alpha-D-Ribose 1-phosphate (R01561, EC 2.4.2.1). Catalysed by purine-nucleoside/S-methyl-5'-thioadenosine phosphorylase / adenosine deaminase: Glov_0338; purine/pyrimidine-nucleoside phosphorylase: Glov_1951.
Xanthine => Xanthosine 5'-phosphate. Xanthosine 5'-phosphate + Diphosphate <=> Xanthine + 5-Phospho-alpha-D-ribose 1-diphosphate (R02142, EC 2.4.2.8). Catalysed by hypoxanthine phosphoribosyltransferase: Glov_1031.
Xanthosine 5'-phosphate => Xanthosine. Xanthosine 5'-phosphate + H2O <=> Xanthosine + Orthophosphate (R02719, EC 3.1.3.5). Catalysed by 5'/3'-nucleotidase: Glov_1087; 5'-nucleotidase / UDP-sugar diphosphatase: Glov_2375.
Xanthosine <=> Xanthine. Xanthosine + Orthophosphate <=> Xanthine + alpha-D-Ribose 1-phosphate (R02297, EC 2.4.2.1). Catalysed by purine/pyrimidine-nucleoside phosphorylase: Glov_1951.
ATP => AMP. ATP + H2O <=> AMP + Diphosphate (R00087, EC 3.6.1.9). Catalysed by nucleoside triphosphate diphosphatase: Glov_2046.
ATP => dATP. ATP + Formate <=> dATP + CO2 + H2O (R11634, EC 1.1.98.6). Catalysed by ribonucleoside-triphosphate reductase (formate): Glov_1779.
GTP => GMP. GTP + H2O <=> GMP + Diphosphate (R00426, EC 3.6.1.9). Catalysed by nucleoside triphosphate diphosphatase: Glov_2046.
GTP => dGTP. GTP + Formate <=> dGTP + CO2 + H2O (R11633, EC 1.1.98.6). Catalysed by ribonucleoside-triphosphate reductase (formate): Glov_1779.
UTP => UMP. UTP + H2O <=> UMP + Diphosphate (R00662, EC 3.6.1.9, 3.6.1.-). Catalysed by nucleoside triphosphate diphosphatase: Glov_2046; nucleoside triphosphate pyrophosphatase: Glov_0462.
UTP => dUTP. UTP + Formate <=> dUTP + CO2 + H2O (R11635, EC 1.1.98.6). Catalysed by ribonucleoside-triphosphate reductase (formate): Glov_1779.
CTP => CMP. CTP + H2O <=> CMP + Diphosphate (R00515, EC 3.6.1.9, 3.6.1.-). Catalysed by nucleoside triphosphate diphosphatase: Glov_2046; nucleoside triphosphate pyrophosphatase: Glov_0462.
CTP => dCTP. CTP + Formate <=> dCTP + CO2 + H2O (R11636, EC 1.1.98.6). Catalysed by ribonucleoside-triphosphate reductase (formate): Glov_1779.
XTP => Xanthosine 5'-phosphate. XTP + H2O <=> Xanthosine 5'-phosphate + Diphosphate (R02720, EC 3.6.1.66). Catalysed by XTP/dITP diphosphohydrolase: Glov_2034.
dIDP <=> dITP. ATP + dIDP <=> ADP + dITP (R03530, EC 2.7.4.6). Catalysed by nucleoside-diphosphate kinase: Glov_3611.
dITP => 2'-Deoxyinosine 5'-phosphate. dITP + H2O <=> 2'-Deoxyinosine 5'-phosphate + Diphosphate (R03531, EC 3.6.1.66). Catalysed by XTP/dITP diphosphohydrolase: Glov_2034.
2'-Deoxyinosine 5'-phosphate => Deoxyinosine. 2'-Deoxyinosine 5'-phosphate + H2O <=> Deoxyinosine + Orthophosphate (R12958, EC 3.1.3.5, 3.1.3.89). Catalysed by 5'/3'-nucleotidase: Glov_1087; 5'-deoxynucleotidase: Glov_1584; 5'-nucleotidase / UDP-sugar diphosphatase: Glov_2375.
IDP <=> ITP. ATP + IDP <=> ADP + ITP (R00722, EC 2.7.4.6). Catalysed by nucleoside-diphosphate kinase: Glov_3611.
dAMP <=> dADP. ATP + dAMP <=> ADP + dADP (R01547, EC 2.7.4.3). Catalysed by adenylate kinase: Glov_1367.
dAMP => Deoxyadenosine. dAMP + H2O <=> Deoxyadenosine + Orthophosphate (R02088, EC 3.1.3.5, 3.1.3.89). Catalysed by 5'/3'-nucleotidase: Glov_1087; 5'-deoxynucleotidase: Glov_1584; 5'-nucleotidase / UDP-sugar diphosphatase: Glov_2375.

Modules complete in this genome:
Adenine ribonucleotide biosynthesis, IMP => ADP,ATP (M00049)
Guanine ribonucleotide biosynthesis, IMP => GDP,GTP (M00050)
Pyrimidine ribonucleotide biosynthesis, UMP => UDP/UTP,CDP/CTP (M00052)
